Cardiolipin Biosynthesis CL(14:1(11Z)/16:0/16:1(9Z)/22:1(11Z)) (PW010007)

Organism: Saccharomyces cerevisiae S288C
Source: YMDB

Reactions of these enzymes among the pathway's metabolites
1. PA(14:1(11Z)/16:0) + Hydrogen Ion + Cytidine triphosphate => Pyrophosphate + CDP-DG(14:1(11Z)/16:0); enzyme: Phosphatidate cytidylyltransferase (CDS1), Phosphatidate cytidylyltransferase, mitochondrial (TAM41)
2. CDP-DG(14:1(11Z)/16:0) + Glycerol 3-phosphate => PGP(14:1(11Z)/16:0) + Hydrogen Ion + Cytidine monophosphate; enzyme: CDP-diacylglycerol--glycerol-3-phosphate 3-phosphatidyltransferase (PGS1)
3. PGP(14:1(11Z)/16:0) + Water => Phosphate + PG(14:1(11Z)/16:0); enzyme: Phosphatidylglycerophosphatase GEP4, mitochondrial (GEP4)
4. PG(14:1(11Z)/16:0) + CDP-DG(16:0/16:0) => Cytidine monophosphate + Hydrogen Ion + CL(14:1(11Z)/16:0/16:1(9Z)/22:1(11Z)); enzyme: Cardiolipin synthase (CRD1)
5. CL(14:1(11Z)/16:0/16:1(9Z)/22:1(11Z)) => 1-MLCL(0:0/16:0/16:0/16:0); enzyme: Cld1p (N1P9W4)
6. 2-MLCL(16:0/16:0/16:0/0:0) => CL(14:1(11Z)/16:0/16:1(9Z)/22:1(11Z)); enzyme: Taz1p (N1NWI7)

Proteins
Probable 1-acyl-sn-glycerol-3-phosphate acyltransferase (SLC1, YDL052C, P33333); Glycerol-3-phosphate O-acyltransferase 1 (GPT1, YBL011W, P32784); Glycerol-3-phosphate O-acyltransferase 2 (GPT2, YKR067W, P36148); Lysophospholipid acyltransferase (ALE1, YOR175C, Q08548); CDP-diacylglycerol--glycerol-3-phosphate 3-phosphatidyltransferase (PGS1, YCL004W, P25578); Phosphatidate cytidylyltransferase (CDS1, YBR029C, P38221); Cardiolipin synthase (CRD1, YDL142C, Q07560); Lipase 5 (TGL5, YOR081C, Q12043); Lipase 4 (TGL4, YKR089C, P36165); Phosphatidylglycerophosphatase GEP4, mitochondrial (GEP4, YHR100C, P38812); Taz1p (N1NWI7); Cld1p (N1P9W4); Mitochondrial distribution and morphology protein 35 (MDM35, YKL053C-A, O60200); Mitochondrial distribution and morphology protein 10 (MDM10, YAL010C, P18409); Maintenance of mitochondrial morphology protein 1 (MMM1, YLL006W, P41800); Mitochondrial distribution and morphology protein 34 (MDM34, YGL219C, P53083); Phosphatidate cytidylyltransferase, mitochondrial (TAM41, YGR046W, P53230); Protein UPS1, mitochondrial (UPS1, YLR193C, Q05776); Lysophosphatidic acid:oleoyl-CoA acyltransferase 1 (LOA1, YPR139C, Q06508); Mitochondrial distribution and morphology protein 12 (MDM12, YOL009C, Q92328)

Metabolites
Coenzyme A; Glycerol 3-phosphate; Pyrophosphate; LPA(16:0/0:0); Cytidine triphosphate; Palmityl-CoA; Dihydroxyacetone phosphate; Cytidine monophosphate; NADPH; NADP; hexadec-2-enoyl-CoA; palmitoyl-CoA; hydron; water; phosphate; PA(16:0/16:1(9Z)); CL(14:1(11Z)/16:0/16:1(9Z)/22:1(11Z)); 1-MLCL(0:0/16:0/16:0/16:0); 2-MLCL(16:0/16:0/16:0/0:0); CDP-DG(14:1(11Z)/16:0); CDP-DG(16:0/16:0); PA(14:1(11Z)/16:0); PGP(14:1(11Z)/16:0); PG(14:1(11Z)/16:0); Glycerone phosphate